One subsystem of Proteus mirabilis ATCC 35198 (AlGepe/BioDataAnalysis), a genome-scale metabolic model of Proteus penneri ATCC 35198: 12 reactions and 12 genes.

reaction | equation | compartment | EC | gene rule | PMID
5-Hydroxy-L-tryptophan decarboxy-lyase | H+ + 5-hydroxy-L-tryptophan → CO2 + serotonin(1+) | cytosol | 4.1.1.28 | g.1703.peg.536 or g.1703.peg.865 | -
5-Hydroxykynurenamine decarboxy-lyase | H+ + 5-hydroxykynurenine → CO2 + 5-Hydroxykynurenamine | cytosol | 4.1.1.28 | g.1703.peg.865 or g.1703.peg.536 | -
acetyl-CoA C-acetyltransferase | 2 Acetyl-CoA ⇌ CoA + Acetoacetyl-CoA | cytosol | 2.3.1.9 | g.1703.peg.3881 or g.1703.peg.1882 or g.1703.peg.3881 or g.1703.peg.1882 | -
anthranilate synthase | chorismate + L-glutamine → H+ + L-glutamate(1-) + pyruvate + anthranilate | cytosol | 4.1.3.27 | g.1703.peg.3602 and g.1703.peg.3906 | -
anthranilate phosphoribosyltransferase | 5-Phospho-alpha-D-ribose 1-diphosphate + anthranilate → Diphosphate + N-(5-Phospho-D-ribosyl)anthranilate | cytosol | 2.4.2.18 | g.1703.peg.3981 | -
phosphoribosylanthranilate isomerase | N-(5-Phospho-D-ribosyl)anthranilate ⇌ 1-(2-Carboxyphenylamino)-1-deoxy-D-ribulose 5-phosphate | cytosol | 5.3.1.24 | g.1703.peg.3625 | -
indole-3-glycerol-phosphate synthase | H+ + 1-(2-Carboxyphenylamino)-1-deoxy-D-ribulose 5-phosphate → H2O + CO2 + C-(3-Indolyl)-glycerol 3-phosphate | cytosol | 4.1.1.48 | g.1703.peg.3625 | -
tryptophan synthase (indoleglycerol phosphate) | L-serine + C-(3-Indolyl)-glycerol 3-phosphate → H2O + Glyceraldehyde 3-phosphate + L-tryptophan | cytosol | 4.2.1.20 | (g.1703.peg.3275 and g.1703.peg.3945) or g.1703.peg.2459 or g.1703.peg.2604 | -
(1S,2R)-1-C-(indol-3-yl)glycerol 3-phosphate | C-(3-Indolyl)-glycerol 3-phosphate ⇌ Glyceraldehyde 3-phosphate + Indole | cytosol | 4.2.1.20 | (g.1703.peg.3275 and g.1703.peg.3945) or g.1703.peg.2604 or g.1703.peg.2459 | -
Tryptophan synthase (indole), reversible | L-serine + Indole ⇌ H2O + L-tryptophan | cytosol | 4.2.1.20 | (g.1703.peg.3275 and g.1703.peg.3945) or g.1703.peg.2459 or g.1703.peg.2604 | -
L-Tryptophan decarboxy-lyase | H+ + L-tryptophan → CO2 + tryptaminium | cytosol | 4.1.1.28 | g.1703.peg.865 or g.1703.peg.536 | -
anthranilate synthase 2 | Ammonium + chorismate → H+ + H2O + pyruvate + anthranilate | cytosol | 4.1.3.27 | g.1703.peg.3906 and g.1703.peg.3602 | -

Subsystem: Tryptophan metabolism